AGORA2 Salmonella enterica subsp enterica serovar Enteritidis str 629163: Squalene and cholesterol synthesis
Organism: Salmonella enterica subsp enterica serovar Enteritidis str 629163
4 reactions and 7 genes.

1. Diphosphomevalonate Decarboxylase, Cytosol
   (R)-5-Diphosphomevalonate + ATP → ADP + CO2 + Isopentenyl diphosphate + phosphate  (cytosol)
   Genes: WP_000137619.1

2. Isopentenyl-Diphosphate D-Isomerase, EC 5.3.3.2
   Isopentenyl diphosphate ⇌ Dimethylallyl diphosphate  (cytosol)
   Genes: WP_000133994.1 or SEEE9163_RS35500

3. (2E,6E)-farnesyl-diphosphate diphosphate-lyase(alpha-farnesene-forming)
   Farnesyl diphosphate ⇌ alpha-Farnesene + Diphosphate  (cytosol)
   Genes: WP_000918457.1 or SEEE9163_RS40200

4. Mevalonate Kinase (ATP) Cytosol
   ATP + (R)-mevalonate → (R)-5-phosphonatomevalonate(3-) + ADP + H+  (cytosol)
   Genes: SEEE9163_RS32940 or WP_001219273.1

Genes: WP_000137619.1, WP_000918457.1, SEEE9163_RS40200, WP_000133994.1, SEEE9163_RS35500, SEEE9163_RS32940, WP_001219273.1